GCA_002222615.2 (dienerlab/2026_strain_course): Entner-Doudoroff pathway III (semi-phosphorylative)
Organism: an organism or community that the file does not name
17 reactions and 8 genes.

1. 2-phospho-D-glycerate hydro-lyase (phosphoenolpyruvate-forming) (rxn00459_c0), EC 4.2.1.11
   2-Phospho-D-glycerate <=> H2O + Phosphoenolpyruvate  (cytosol)
   Genes: CP022412_2_1761

2. ATP:pyruvate 2-O-phosphotransferase (rxn00148_c0), EC 2.7.1.40
   H+ + ADP + Phosphoenolpyruvate => Pyruvate + ATP  (cytosol)
   Genes: CP022412_2_503

3. 2-dehydro-3-deoxy-D-galactonate-6-phosphate D-glyceraldehyde-3-phosphate-lyase (pyruvate-forming) (rxn00783_c0), EC 4.1.2.55, 4.1.2.14
   2-Dehydro-3-deoxy-D-galactonate 6-phosphate <=> Pyruvate + Glyceraldehyde3-phosphate  (cytosol)

4. 2-dehydro-3-deoxy-D-gluconate-6-phosphate D-glyceraldehyde-3-phosphate-lyase (rxn03884_c0), EC 4.1.2.55, 4.1.2.14
   2-Keto-3-deoxy-6-phosphogluconate <=> Pyruvate + Glyceraldehyde3-phosphate  (cytosol)

5. D-4-Hydroxy-2-oxoglutarate glyoxylate-lyase (rxn15044_c0), EC 4.1.1.112
   (2R)-2-hydroxy-4-oxopentanedioate <=> Pyruvate + Glyoxalate  (cytosol)
   Genes: CP022412_2_3280 or CP022412_2_3288

6. D-glyceraldehyde 3-phosphate:NADP+ oxidoreductase (rxn00779_c0), EC 1.2.1.9
   H2O + NADP + Glyceraldehyde3-phosphate => 2 H+ + NADPH + 3-Phosphoglycerate  (cytosol)

7. 2-Phospho-D-glycerate 2,3-phosphomutase (rxn01106_c0), EC 5.4.2.12
   2-Phospho-D-glycerate <=> 3-Phosphoglycerate  (cytosol)
   Genes: CP022412_2_1278 or CP022412_2_3223 or CP022412_2_926

8. GTP:pyruvate 2-O-phosphotransferase (rxn00304_c0), EC 2.7.1.40
   H+ + Phosphoenolpyruvate + GDP => Pyruvate + GTP  (cytosol)
   Genes: CP022412_2_503

9. CTP:pyruvate 2-O-phosphotransferase (rxn00411_c0), EC 2.7.1.40
   H+ + Phosphoenolpyruvate + CDP => Pyruvate + CTP  (cytosol)
   Genes: CP022412_2_503

10. UTP:pyruvate 2-O-phosphotransferase (rxn00460_c0), EC 2.7.1.40
   H+ + UDP + Phosphoenolpyruvate => Pyruvate + UTP  (cytosol)
   Genes: CP022412_2_503

11. ITP:pyruvate 2-O-phosphotransferase (rxn00517_c0), EC 2.7.1.40
   H+ + Phosphoenolpyruvate + IDP => Pyruvate + ITP  (cytosol)
   Genes: CP022412_2_503

12. dATP:pyruvate 2-O-phosphotransferase (rxn00840_c0), EC 2.7.1.40
   H+ + Phosphoenolpyruvate + dADP => Pyruvate + dATP  (cytosol)
   Genes: CP022412_2_503

13. dGTP:pyruvate 2-O-phosphotransferase (rxn01354_c0), EC 2.7.1.40
   H+ + Phosphoenolpyruvate + dGDP => Pyruvate + dGTP  (cytosol)
   Genes: CP022412_2_503

14. NTP:pyruvate O2-phosphotransferase (rxn01667_c0), EC 2.7.1.40
   H+ + Phosphoenolpyruvate + NDP => Pyruvate + NTP  (cytosol)
   Genes: CP022412_2_503

15. ATP:2-dehydro-3-deoxy-D-gluconate 6-phosphotransferase (rxn01123_c0), EC 2.7.1.178, 2.7.1.45
   ATP + 2-keto-3-deoxygluconate => H+ + ADP + 2-Keto-3-deoxy-6-phosphogluconate  (cytosol)
   Genes: CP022412_2_2866

16. 3-Phospho-D-erythronate hydro-lyase (rxn02936_c0), EC 4.2.1.11
   3-Phospho-D-erythronate <=> H2O + Phosphoenol-4-deoxy-3-tetrulosonate  (cytosol)
   Genes: CP022412_2_1761

17. ATP:2-dehydro-3-deoxy-D-gluconate 6-phosphotransferase (rxn15220_c0), EC 2.7.1.178, 2.7.1.45
   ATP + 2-keto-3-deoxygluconate => H+ + ADP + 2-Dehydro-3-deoxy-D-galactonate 6-phosphate  (cytosol)
   Genes: CP022412_2_2866